Threonine and Lysine Metabolism in an organism or community that the file does not name
Subsystem of ECOR55_model (tsuruubi/ECORMA), a genome-scale metabolic model of an organism or community that the file does not name. It holds 18 reactions and 25 genes.
The model file names no subsystems; reactions are grouped by the subsystem or pathway that their identifiers have in BiGG, VMH, KEGG or MetaCyc, so a group may be only a fragment of its pathway.

reaction | equation | compartment | EC | gene rule | PMID
Aminopropanol dehydrogenase reversible | Aminoacetone + H+ + NADH ⇌ 1-Aminopropan-2-ol + NAD+ | cytosol | 1.1.1.75, 2.3.1.37 | ECOR55_cds_3628 | -
Aspartate kinase | L-Aspartate + ATP ⇌ 4-Phospho-L-aspartate + ADP | cytosol | 2.7.2.4 | ECOR55_cds_2932 or ECOR55_cds_3618 or ECOR55_cds_4092 | -
Aspartate-semialdehyde dehydrogenase | L-Aspartate 4-semialdehyde + NADP+ + Phosphate ⇌ 4-Phospho-L-aspartate + H+ + NADPH | cytosol | 1.2.1.11 | ECOR55_cds_0238 or ECOR55_cds_3129 | -
L-allo-threonine dehydrogenase | L-Allo-threonine + NADP+ ⇌ L-2-Amino-3-oxobutanoate + H+ + NADPH | cytosol | 1.1.1.381 | ECOR55_cds_4178 | -
Homoserine dehydrogenase (NADPH) | L-Homoserine + NADP+ ⇌ L-Aspartate 4-semialdehyde + H+ + NADPH | cytosol | 1.1.1.3 | ECOR55_cds_2932 or ECOR55_cds_3618 | -
Dihydrodipicolinate synthase | L-Aspartate 4-semialdehyde + Pyruvate → 2,3-Dihydrodipicolinate + 2 H2O + H+ | cytosol | - | ECOR55_cds_0105 | -
Dihydrodipicolinate reductase (NADPH) | 2,3-Dihydrodipicolinate + H+ + NADPH → NADP+ + 2,3,4,5-Tetrahydrodipicolinate | cytosol | 1.3.1.26 | ECOR55_cds_2960 | -
Tetrahydrodipicolinate succinylase | H2O + Succinyl-CoA + 2,3,4,5-Tetrahydrodipicolinate → CoA + N-Succinyl-2-L-amino-6-oxoheptanedioate | cytosol | 2.3.1.117 | ECOR55_cds_3945 | -
Succinyldiaminopimelate transaminase | 2-Oxoglutarate + N-Succinyl-LL-2,6-diaminoheptanedioate ⇌ L-Glutamate + N-Succinyl-2-L-amino-6-oxoheptanedioate | cytosol | 2.6.1.17 | ECOR55_cds_0684 or ECOR55_cds_1895 or ECOR55_cds_2115 or ECOR55_cds_3208 | -
Homoserine kinase | ATP + L-Homoserine → ADP + H+ + O-Phospho-L-homoserine | cytosol | 2.7.1.39 | ECOR55_cds_2933 | -
Threonine synthase | H2O + O-Phospho-L-homoserine → Phosphate + L-Threonine | cytosol | 4.2.3.1 | ECOR55_cds_2934 | -
Threonine aldolase | L-Threonine → Acetaldehyde + Glycine | cytosol | 4.1.2.48, 4.1.2.5 | ECOR55_cds_0042 or ECOR55_cds_0650 | -
Phospho-L-threonine phosphatase (periplasmic) | H2O + L-Threonine O-3-phosphate → Phosphate + L-Threonine | periplasm | 3.1.3 | ECOR55_cds_1325 or ECOR55_cds_2587 | -
Succinyl-diaminopimelate desuccinylase | H2O + N-Succinyl-LL-2,6-diaminoheptanedioate → LL-2,6-Diaminoheptanedioate + Succinate | cytosol | 3.5.1.18 | ECOR55_cds_0112 | -
Diaminopimelate epimerase | LL-2,6-Diaminoheptanedioate ⇌ Meso-2,6-Diaminoheptanedioate | cytosol | 5.1.1.7 | ECOR55_cds_3715 | -
Diaminopimelate decarboxylase | Meso-2,6-Diaminoheptanedioate + H+ → CO2 + L-Lysine | cytosol | 4.1.1.20 | ECOR55_cds_1700 | -
Lysine decarboxylase | H+ + L-Lysine → 1,5-Diaminopentane + CO2 | cytosol | 4.1.1.18 | ECOR55_cds_2679 or ECOR55_cds_3965 | -
L-allo-Threonine Aldolase | L-Allo-threonine → Acetaldehyde + Glycine | cytosol | - | ECOR55_cds_0042 or ECOR55_cds_0650 | -

Genes: ECOR55_cds_3628, ECOR55_cds_0238, ECOR55_cds_3129, ECOR55_cds_2932, ECOR55_cds_3618, ECOR55_cds_4092, ECOR55_cds_4178, ECOR55_cds_1700, ECOR55_cds_3715, ECOR55_cds_2960, ECOR55_cds_0105, ECOR55_cds_2933, ECOR55_cds_2679, ECOR55_cds_3965, ECOR55_cds_1325, ECOR55_cds_2587, ECOR55_cds_0112, ECOR55_cds_0684, ECOR55_cds_1895, ECOR55_cds_2115, ECOR55_cds_3208, ECOR55_cds_3945, ECOR55_cds_0042, ECOR55_cds_0650, ECOR55_cds_2934